One subsystem of Path2Models BMID000000140636, a genome-scale metabolic model of Bacteroides vulgatus (strain ATCC 8482 / DSM 1447 / NCTC 11154): 6 reactions and 11 genes.
The model assigns no subsystems; reactions are grouped by the KEGG pathway of their KEGG reaction, so a group may be only a fragment of its pathway. Arrows are two-way because the pipeline did not curate directions.

1. R07765, EC 1.3.1.93
   H(+) + NADH(2-) + (2E)-Octadecenoyl-[acp] <=> Octadecanoyl-[acyl-carrier protein] + NAD(+)  (intracellular)
   Genes: BVU_RS10065 [BVU_1986] or BVU_RS14045 [BVU_2790]

2. R07764, EC 4.2.1.134
   H2O + (2E)-Octadecenoyl-[acp] <=> 3-Hydroxyoctadecanoyl-[acp]  (intracellular)
   Genes: BVU_RS05200 [BVU_1026]

3. R07763, EC 1.1.1.100
   H(+) + 3-Oxostearoyl-[acp] + NADPH <=> 3-Hydroxyoctadecanoyl-[acp] + NADP(+)  (intracellular)
   Genes: fabG [BVU_0384] or flxB [BVU_1011]

4. R07759, EC 1.1.1.-, 1.1.1.211, 1.1.1.330
   H(+) + 3-oxooctadecanoyl-CoA(4-) + NADPH <=> 3-hydroxyoctadecanoyl-CoA(4-) + NADP(+)  (intracellular)
   Genes: fabG [BVU_0384] or flxB [BVU_1011]

5. R07762, EC 2.3.1.179, 2.3.1.199, 2.3.1.41
   CO(2) + 3-Oxostearoyl-[acp] + holo-[acyl-carrier protein] <=> carboxyacetyl-[acyl-carrier protein] + palmitoyl-[acyl-carrier protein]  (intracellular)
   Genes: fabF [BVU_1050] or BVU_RS05130 [BVU_1012] or BVU_RS05170 [BVU_1020]

6. Palmitoyl-CoA hydrolase, EC 3.1.2.2, 3.1.2.22
   H2O + palmitoyl-CoA <=> H(+) + palmitate + CoA  (intracellular)
   Genes: BVU_RS00045 [BVU_0009] or BVU_RS07510 [BVU_1484] or BVU_RS19410 [BVU_3870]

Genes: BVU_RS10065, BVU_RS14045, BVU_RS05200, fabF, BVU_RS05130, BVU_RS05170, fabG, flxB, BVU_RS00045, BVU_RS07510, BVU_RS19410

Subsystem: Biosynthesis of unsaturated fatty acids